Aminobenzoate degradation in Escherichia coli DEC7C
Subsystem of AGORA2 Escherichia coli DEC7C, a genome-scale metabolic model of Escherichia coli DEC7C, version 2.01. It holds 4 reactions and 6 genes.

1. 4 hydroxybenzoate carboxy lyase phenol forming
   4-hydroxybenzoate + H+ ⇌ CO2 + Phenol  (cytosol)
   Genes: ECDEC7C_RS01875

2. 4-Nitrophenyl phosphate phosphohydrolase, EC 3.1.3.1, 3.1.3.2, 3.1.3.41
   4-nitrophenyl phosphate(2-) + H2O → H+ + phosphate + 4-Hydroxynitrobenzene, p-Nitrophenol  (cytosol)
   Genes: (ECDEC7C_RS21800 or WP_001356231.1) or WP_000114234.1

3. ATP:anthranilate N-adenylyltransferase
   anthranilate + ATP ⇌ N-Adenylylanthranilate + Diphosphate  (cytosol)
   Genes: ECDEC7C_RS22675

4. Acylamide aminohydrolase, EC 3.5.1.4
   Benzamide + H2O → benzoate + Ammonium  (cytosol)
   Genes: ECDEC7C_RS22350

Genes: ECDEC7C_RS01875, ECDEC7C_RS21800, WP_001356231.1, WP_000114234.1, ECDEC7C_RS22675, ECDEC7C_RS22350